Pyrimidine catabolism in Pseudomonas aeruginosa NCGM2 S1
Subsystem of AGORA2 Pseudomonas aeruginosa NCGM2 S1, a genome-scale metabolic model of Pseudomonas aeruginosa NCGM2 S1, version 2.01. It holds 12 reactions and 10 genes.
Reactions are grouped by the subsystem they have in other AGORA2 strains.

1. Cytosine Deaminase, EC 3.5.4.1
   cytosine + H2O + H+ → Ammonium + uracil  (cytoplasm)
   Genes: 1089456.5.peg.5740
   Rhea 20608; KEGG R00974; MetaNetX MNXR96927

2. Dihydropyrimidinase (5, 6-Dihydrouracil), EC 3.5.2.2
   5,6-dihydrouracil + H2O → N-carbamoyl-beta-alaninate + H+  (cytoplasm)
   Genes: 1089456.5.peg.5735
   Rhea 16124; KEGG R02269; MetaNetX MNXR97432

3. B-Ureidopropionase, EC 3.5.1.6
   N-carbamoyl-beta-alaninate + H2O + 2 H+ → beta-alanine + CO2 + Ammonium  (cytoplasm)
   Genes: 1089456.5.peg.5732
   KEGG R00905; MetaNetX MNXR96347

4. Dihydropyrimidinase (Dihydrothymine), EC 3.5.2.2
   5,6-dihydrothymine + H2O → 3-Ureidoisobutyrate + H+  (cytoplasm)
   Genes: 1089456.5.peg.5735
   MetaNetX MNXR97433

5. Beta-Ureidopropionase (D-3-Amino-Isobutanoate Forming)
   3-Ureidoisobutyrate + H2O + 2 H+ → D-3-Amino-isobutanoate + CO2 + Ammonium  (cytoplasm)
   Genes: 1089456.5.peg.5732
   MetaNetX MNXR96346

6. Dihydrothymin Dehydrogenase (NADP), EC 1.3.1.2
   5,6-dihydrothymine + NADP+ ⇌ H+ + NADPH + Thymine  (cytoplasm)
   Genes: 1089456.5.peg.5737
   MetaNetX MNXR97815

7. Thymidine Phosphorylase, EC 2.4.2.2, 2.4.2.4
   phosphate + Thymidine ⇌ 2-Deoxy-D-ribose 1-phosphate + Thymine  (cytoplasm)
   Genes: 1089456.5.peg.1068
   KEGG R01570; MetaNetX MNXR104887

8. dihydrouracil dehydrogenase (NADP) irreversible
   5,6-dihydrouracil + NADP+ → H+ + NADPH + uracil  (cytoplasm)
   Genes: 1089456.5.peg.5737

9. DUTP Diphosphatase, EC 3.6.1.-, 3.6.1.23, 3.6.1.9
   dUTP + H2O → dUMP + H+ + Diphosphate  (cytoplasm)
   Genes: 1089456.5.peg.6069
   Rhea 10251; KEGG R02100; MetaNetX MNXR97822

10. 5-Nucleotidase (dUMP), EC 3.1.3.5, 3.1.3.89
   dUMP + H2O → Deoxyuridine + phosphate  (cytoplasm)
   Genes: 1089456.5.peg.4737
   Rhea 29358; KEGG R02102; MetaNetX MNXR102028

11. 5-Methylcytosine aminohydrolase, EC 3.5.4.1
   5-Methylcytosine + H2O + H+ → Ammonium + Thymine  (cytoplasm)
   Genes: 1089456.5.peg.5740
   MetaNetX MNXR83288

12. P1,P4-Bis(5-nucleosyl)-tetraphosphate nucleotidohydrolase, EC 3.6.1.17
   H2O + P1,P4-Bis(5-uridyl) tetraphosphate; UppppU ⇌ 2 H+ + UMP + UTP  (cytoplasm)
   Genes: 1089456.5.peg.5524 or 1089456.5.peg.2172 or 1089456.5.peg.4402
   MetaNetX MNXR73713

Genes: 1089456.5.peg.5732, 1089456.5.peg.5740, 1089456.5.peg.5735, 1089456.5.peg.5737, 1089456.5.peg.6069, 1089456.5.peg.4737, 1089456.5.peg.1068, 1089456.5.peg.5524, 1089456.5.peg.2172, 1089456.5.peg.4402